One subsystem of GCA_000742135.1 (dienerlab/2026_strain_course), a genome-scale metabolic model of an organism or community that the file does not name: 28 reactions and 18 genes.

reaction | equation | compartment | EC | gene rule | PMID
phosphate:oxaloacetate carboxy-lyase (adding phosphate;phosphoenolpyruvate-forming) | H2O + CO2 + Phosphoenolpyruvate => Phosphate + H+ + Oxaloacetate | cytosol | 4.1.1.31 | KN046818_1_4737 | -
acetyl-CoA:oxaloacetate C-acetyltransferase (thioester-hydrolysing) | H2O + Acetyl-CoA + Oxaloacetate => H+ + CoA + Citrate | cytosol | 2.3.3.3, 2.3.3.16, 2.3.3.1 | KN046818_1_1212 or KN046818_1_962 | -
citrate hydroxymutase | Citrate <=> Isocitrate | cytosol | 4.2.1.3 | KN046818_1_1794 or KN046818_1_581 | -
Isocitrate:NADP+ oxidoreductase (decarboxylating) | NADP + Isocitrate => CO2 + NADPH + 2-Oxoglutarate | cytosol | 1.1.1.42 | KN046818_1_1615 | -
Isocitrate:NADP+ oxidoreductase (decarboxylating) | NADP + Isocitrate <=> H+ + NADPH + Oxalosuccinate | cytosol | 1.1.1.42 | KN046818_1_1615 | -
oxalosuccinate carboxy-lyase (2-oxoglutarate-forming) | H+ + Oxalosuccinate => CO2 + 2-Oxoglutarate | cytosol | 1.1.1.42 | KN046818_1_1615 | -
Isocitrate:NADP+ oxidoreductase | NADP + D-threo-Isocitric acid <=> H+ + NADPH + Oxalosuccinate | cytosol | 1.1.1.42 | KN046818_1_1615 | -
Isocitrate:NADP+ oxidoreductase | NADP + D-erythro-Isocitric acid <=> H+ + NADPH + Oxalosuccinate | cytosol | 1.1.1.42 | KN046818_1_1615 | -
isocitrate hydro-lyase (cis-aconitate-forming) | Isocitrate <=> H2O + cis-Aconitate | cytosol | 4.2.1.3 | KN046818_1_1794 or KN046818_1_581 | -
citrate hydro-lyase (cis-aconitate-forming) | Citrate <=> H2O + cis-Aconitate | cytosol | 4.2.1.3 | KN046818_1_1794 or KN046818_1_581 | -
isocitrate hydro-lyase (cis-aconitate-forming) | D-threo-Isocitric acid <=> H2O + cis-Aconitate | cytosol | 4.2.1.3 | KN046818_1_1794 or KN046818_1_581 | -
isocitrate hydro-lyase (cis-aconitate-forming) | D-erythro-Isocitric acid <=> H2O + cis-Aconitate | cytosol | 4.2.1.3 | KN046818_1_1794 or KN046818_1_581 | -
citrate hydroxymutase | Citrate <=> D-threo-Isocitric acid | cytosol | 4.2.1.3 | KN046818_1_1794 or KN046818_1_581 | -
Isocitrate:NADP+ oxidoreductase (decarboxylating) | NADP + D-threo-Isocitric acid => CO2 + NADPH + 2-Oxoglutarate | cytosol | 1.1.1.42 | KN046818_1_1615 | -
citrate hydroxymutase | Citrate <=> D-erythro-Isocitric acid | cytosol | 4.2.1.3 | KN046818_1_1794 or KN046818_1_581 | -
Isocitrate:NADP+ oxidoreductase (decarboxylating) | NADP + D-erythro-Isocitric acid => CO2 + NADPH + 2-Oxoglutarate | cytosol | 1.1.1.42 | KN046818_1_1615 | -
(S)-Malate:oxygen oxidoreductase | O2 + L-Malate => H2O2 + Oxaloacetate | cytosol | 1.1.5.4 | KN046818_1_2005 or KN046818_1_3970 | -
(S)-malate hydro-lyase (fumarate-forming) | L-Malate <=> H2O + Fumarate | cytosol | 4.2.1.2 | KN046818_1_1967 or KN046818_1_1968 or KN046818_1_1997 or KN046818_1_215 | -
fumarate reductase | Fumarate + Menaquinol 8 => Succinate + Menaquinone 8 | cytosol | 1.3.5.1 | (KN046818_1_1215 or KN046818_1_190 or KN046818_1_191 or KN046818_1_3658) and KN046818_1_192 and KN046818_1_193 | -
fumarate reductase complex (i.e. FRD, involved in anaerobic respiration, repressed in aerobic respiration) | Succinate + Ubiquinone-8 => Fumarate + Ubiquinol-8 | cytosol | 1.3.5.1 | (KN046818_1_1215 or KN046818_1_190 or KN046818_1_191 or KN046818_1_3658) and KN046818_1_192 and KN046818_1_193 | -
fumarate reductase | Fumarate + 2-Demethylmenaquinol 8 => Succinate + 2-Demethylmenaquinone 8 | cytosol | 1.3.5.1 | (KN046818_1_1215 or KN046818_1_190 or KN046818_1_191 or KN046818_1_3658) and KN046818_1_192 and KN046818_1_193 | -
Succinic dehydrogenase | Succinate + Ubiquinone-6 => Fumarate + Ubiquinol-6 | cytosol | 1.3.5.1 | (KN046818_1_1215 or KN046818_1_190 or KN046818_1_191 or KN046818_1_3658) and KN046818_1_192 and KN046818_1_193 | -
fumarate reductase | Fumarate + Menaquinol6 => Succinate + Menaquinone6 | cytosol | 1.3.5.1 | (KN046818_1_1215 or KN046818_1_190 or KN046818_1_191 or KN046818_1_3658) and KN046818_1_192 and KN046818_1_193 | -
succinate dehydrogenase (menaquinol 7:0 proton) | Fumarate [cytosol] + mql7 [extracellular space] <=> Succinate [cytosol] + Menaquinone 7 [extracellular space] | several | 1.3.5.1 | (KN046818_1_1215 or KN046818_1_190 or KN046818_1_191 or KN046818_1_3658) and KN046818_1_192 and KN046818_1_193 | -
MDH4 | L-Malate + Menaquinone6 => Oxaloacetate + Menaquinol6 | cytosol | 1.1.5.4 | KN046818_1_2005 or KN046818_1_3970 | -
succinate dehydrogenase (methylmenaquinol 7: 0proton) | Fumarate [cytosol] + methymenaquinol 7 [extracellular space] => Succinate [cytosol] + methylmenaquinone 7 [extracellular space] | several | 1.3.5.1 | (KN046818_1_1215 or KN046818_1_190 or KN046818_1_191 or KN046818_1_3658) and KN046818_1_192 and KN046818_1_193 | -
Malate dehydrogenase (menaquinone 8 as acceptor) | L-Malate + Menaquinone 8 => Oxaloacetate + Menaquinol 8 | cytosol | 1.1.5.4 | KN046818_1_2005 or KN046818_1_3970 | -
FAD-dependent malate dehydrogenase | L-Malate + Ubiquinone-8 => Oxaloacetate + Ubiquinol-8 | cytosol | 1.1.5.4 | KN046818_1_2005 or KN046818_1_3970 | -

Genes: KN046818_1_1615, KN046818_1_4737, KN046818_1_1212, KN046818_1_962, KN046818_1_2005, KN046818_1_3970, KN046818_1_1967, KN046818_1_1968, KN046818_1_1997, KN046818_1_215, KN046818_1_1794, KN046818_1_581, KN046818_1_1215, KN046818_1_190, KN046818_1_191, KN046818_1_3658, KN046818_1_192, KN046818_1_193

Subsystem: partial TCA cycle (obligate autotrophs)